Citric Acid Cycle in Bacteroides cellulosilyticus DSM 14838
Subsystem of Bacteroides cellulosilyticus DSM 14838 (cgj-tang/MAMBO_MCMC_run), a genome-scale metabolic model of Bacteroides cellulosilyticus DSM 14838. It holds 13 reactions and 15 genes.
The model file names no subsystems; reactions are grouped by the subsystem or pathway that their identifiers have in BiGG, VMH, KEGG or MetaCyc, so a group may be only a fragment of its pathway.

1. aconitase (ACONT), EC 4.2.1.3
   Citrate <-> Isocitrate  (cytosol)
   Genes: 537012.5.peg.821

2. aconitase (half-reaction B, Isocitrate hydro-lyase) (ACONTb), EC 4.2.1.3
   cis-Aconitate + H2O <-> Isocitrate  (cytosol)
   Genes: 0000000.0.peg.821

3. isocitrate dehydrogenase (NADP) (ICDHy), EC 1.1.1.42
   Isocitrate + NADP+ -> 2-Oxoglutarate + CO2 + NADPH  (cytosol)
   Genes: 537012.5.peg.822

4. aconitase (half-reaction A, Citrate hydro-lyase) (ACONTa), EC 4.2.1.3
   Citrate <-> cis-Aconitate + H2O  (cytosol)
   Genes: 0000000.0.peg.821

5. Oxaloacetate synthase, reversible (OAASr), EC 2.3.3.1, 2.3.3.3, 4.1.3.7
   Citrate + CoA + H+ <-> Acetyl-CoA + H2O + Oxaloacetate  (cytosol)
   Genes: 537012.5.peg.823

6. malate dehydrogenase (MDH), EC 1.1.1.37
   (S)-malate(2-) + NAD+ <-> H+ + NADH + Oxaloacetate  (cytosol)
   Genes: 537012.5.peg.2452 or 537012.5.peg.956

7. phosphoenolpyruvate carboxykinase (PPCKr), EC 4.1.1.49
   ATP + Oxaloacetate <-> ADP + CO2 + Phosphoenolpyruvate  (cytosol)
   Genes: 537012.5.peg.2159

8. fumarate reductase (FRD2), EC 1.3.99.1
   Fumarate + Menaquinol 8 -> Menaquinone 8 + Succinate  (cytosol)
   Genes: 0000000.0.peg.1925 and 0000000.0.peg.1926

9. succinate dehydrogenase (irreversible) (menaquinone8) (SUCDimq)
   Menaquinone 8 + Succinate -> Fumarate + Menaquinol 8  (cytosol)
   Genes: 537012.5.peg.1925 and 537012.5.peg.1926 and 537012.5.peg.1927

10. fumarate reductase (FRD3), EC 1.3.99.1
   2-Demethylmenaquinol 8 + Fumarate -> 2-Demethylmenaquinone 8 + Succinate  (cytosol)
   Genes: 0000000.0.peg.1925 and 0000000.0.peg.1926

11. succinate dehydrogenase (SUCD1), EC 1.3.5.2
   FAD + Succinate <-> FADH2 + Fumarate  (cytosol)
   Genes: 0000000.0.peg.1925 and 0000000.0.peg.1926

12. fumarase (FUM), EC 4.2.1.2
   Fumarate + H2O <-> (S)-malate(2-)  (cytosol)
   Genes: 537012.5.peg.3450

13. succinyl-CoA synthetase (ADP-forming) (SUCOAS), EC 6.2.1.5
   ATP + CoA + Succinate <-> ADP + phosphate + Succinyl-CoA  (cytosol)
   Genes: 537012.5.peg.390 and 537012.5.peg.391